One subsystem of iKS1119 (Aruldoss-Immanuel/Community_model), a genome-scale metabolic model of Bacteroides thetaiotaomicron VPI-5482: 6 reactions and 13 genes.
The model file names no subsystems; reactions are grouped by the subsystem or pathway that their identifiers have in BiGG, VMH, KEGG or MetaCyc, so a group may be only a fragment of its pathway.

1. "b-galactosidase, extracellular", EC 3.2.1.108, 3.2.1.23
   Lactose + H2O → D-Galactose + D-Glucose  (extracellular space)
   Genes: BT_1626 or BT_4050

2. Raffinose galactohydrolase, EC 3.2.1, 3.2.1.22
   Raffinose + H2O → Sucrose + D-Galactose  (cytosol)
   Genes: BT_1871 or BT_2851 or BT_3065 or BT_3131 or BT_3133 or BT_3410

3. galactokinase
   D-Galactose + ATP → H+ + ADP + alpha-D-Galactose 1-phosphate  (cytosol)
   Genes: BT_0370

4. Galactose 1 phosphate uridylyltransferase
   alpha-D-Galactose 1-phosphate + H+ + UTP → Diphosphate + UDPgalactose  (cytosol)
   Genes: BT_2747 or BT_4049 Closed in the default model.

5. Galactose oxidase
   H2O + O2 + D-Galactose → D-Galactonate + H+ + Hydrogen peroxide  (cytosol)
   Genes: BT_4040 or BT_4632 Closed in the default model.

6. UTP-glucose-1-phosphate uridylyltransferase (irreversible)
   D-Glucose 1-phosphate + H+ + UTP → Diphosphate + UDPglucose  (cytosol)
   Genes: BT_2747 or BT_4049 Closed in the default model.

Subsystem: Galactose metabolism